Path2Models BMID000000142107: Zeatin biosynthesis
Organism: Mycobacterium tuberculosis KZN 605
1 reaction and 1 gene.
The model assigns no subsystems; reactions are grouped by the KEGG pathway of their KEGG reaction, so a group may be only a fragment of its pathway. Arrows are two-way because the pipeline did not curate directions.

reaction | equation | compartment | EC | gene rule | PMID
MNXR59223_i: delta2-isopentenyl-diphosphate:tRNA isopentenyltransferase | Dimethylallyl diphosphate + polynucleotide ⇌ diphosphate(3-) + tRNA containing 6-isopentenyladenosine | intracellular | 2.5.1.75, 2.5.1.8 | TBXG_001239 | -